MetaCyc:flavin biosynthesis I (bacteria and plants) in an organism or community that the file does not name
Subsystem of Model Exported from COBRA Toolbox (emilpaulitz/PCM), a genome-scale metabolic model of an organism or community that the file does not name. It holds 5 reactions and 7 genes.

1. GTP 7,8-8,9-dihydrolase (diphosphate-forming) (R00425), EC 3.5.4.25
   4 H2O, water + Guanosine triphosphate <=> 2 Orthophosphate + Formate + H+, proton + 2,5-Diamino-6-(5-phospho-D-ribosylamino)pyrimidin-4(3H)-one  (chloroplast)
   Genes: LOC110885781 or LOC110885782 or LOC110917963 or lcl_NC_035442.2_prot_XP_021989182.2_2375 or lcl_NC_035442.2_prot_XP_021989183.1_2374

2. 5-amino-6-(5-phospho-D-ribitylamino)uracil phosphohydrolase (R07280), EC 3.1.3.104
   H2O, water + 5-Amino-6-(5'-phospho-D-ribitylamino)uracil <=> Orthophosphate + 2 H+, proton + 5-Amino-6-(1-D-ribitylamino)uracil  (chloroplast)
   Genes: LOC110867696 or LOC110922964

3. diaminohydroxyphosphoribosylaminopyrimidine deaminase; 3.5.4.26 (R03459)
   H2O, water + H+, proton + 2,5-Diamino-6-(5-phospho-D-ribosylamino)pyrimidin-4(3H)-one => Ammonia + 5-Amino-6-(5'-phosphoribosylamino)uracil  (chloroplast)

4. aminodioxyphosphoribosylaminopyrimidine reductase; 1.1.1.193 (R03458)
   NADPH + H+, proton + 5-Amino-6-(5'-phosphoribosylamino)uracil => NADP+ + 5-Amino-6-(5'-phospho-D-ribitylamino)uracil  (chloroplast)

5. riboflavin synthase; 2.5.1.9 (R00066)
   2 6,7-Dimethyl-8-(D-ribityl)lumazine => 5-Amino-6-(1-D-ribitylamino)uracil + Riboflavin  (chloroplast)

Genes: LOC110885781, LOC110885782, LOC110917963, lcl_NC_035442.2_prot_XP_021989182.2_2375, lcl_NC_035442.2_prot_XP_021989183.1_2374, LOC110867696, LOC110922964